JX_bin_31_pep (JianfengLiu1/Biohydrogen_GEMs_iMeta): Alternate Carbon Metabolism
Organism: an organism or community that the file does not name
54 reactions and 53 genes.
The model file names no subsystems; reactions are grouped by the subsystem or pathway that their identifiers have in BiGG, VMH, KEGG or MetaCyc, so a group may be only a fragment of its pathway.

1. Acetyl-CoA:acetoacetyl-CoA transferase, EC 2.8.3.8, 2.8.3.9
   Acetoacetate + Acetyl-CoA -> Acetoacetyl-CoA + Acetate  (cytosol)
   Genes: JX_bin_31_GM000569 or JX_bin_31_GM001556

2. Adenosine hydrolase, EC 3.2.2.1, 3.2.2.7, 3.2.2.8
   Adenosine + H2O -> Adenine + D-Ribose  (cytosol)
   Genes: JX_bin_31_GM001420

3. Ribokinase, EC 2.7.1.15
   ATP + D-Ribose -> ADP + H+ + Alpha-D-Ribose 5-phosphate  (cytosol)
   Genes: JX_bin_31_GM000661

4. Ribose 5-phosphate phosphatase
   H2O + Alpha-D-Ribose 5-phosphate -> Phosphate + D-Ribose  (cytosol)
   Genes: JX_bin_31_GM000772

5. Alcohol dehydrogenase (methanol), EC 1.1.1.244
   Methanol + Nicotinamide adenine dinucleotide <-> Formaldehyde + H+ + Nicotinamide adenine dinucleotide - reduced  (cytosol)
   Genes: JX_bin_31_GM001125

6. Alcohol dehydrogenase (glycerol), EC 1.1.1.21, 1.1.1.72
   D-Glyceraldehyde + H+ + Nicotinamide adenine dinucleotide - reduced <-> Glycerol + Nicotinamide adenine dinucleotide  (cytosol)
   Genes: JX_bin_31_GM001021 or JX_bin_31_GM001125

7. Glycerol dehydrogenase, EC 1.1.1.6
   Glycerol + Nicotinamide adenine dinucleotide -> Dihydroxyacetone + H+ + Nicotinamide adenine dinucleotide - reduced  (cytosol)
   Genes: JX_bin_31_GM001081

8. Dihydroxyacetone phosphotransferase, EC 2.7.1.121
   Dihydroxyacetone + Phosphoenolpyruvate -> Dihydroxyacetone phosphate + Pyruvate  (cytosol)
   Genes: JX_bin_31_GM001294 or (JX_bin_31_GM000064 and JX_bin_31_GM000520) or (JX_bin_31_GM001294 and JX_bin_31_GM001295) or (JX_bin_31_GM000520 and JX_bin_31_GM001294 and JX_bin_31_GM001295)

9. Tagatose-bisphosphate aldolase, EC 4.1.2.40
   D-Tagatose 1,6-biphosphate <-> Dihydroxyacetone phosphate + Glyceraldehyde 3-phosphate  (cytosol)
   Genes: JX_bin_31_GM000261 or JX_bin_31_GM001008

10. Glycerol kinase, EC 2.7.1.30
   ATP + Glycerol -> ADP + Glycerol 3-phosphate + H+  (cytosol)
   Genes: JX_bin_31_GM000494 or JX_bin_31_GM001127 or JX_bin_31_GM001128 or JX_bin_31_GM001293

11. Glycerol-3-phosphatase, EC 3.1.3.2, 3.1.3.21
   Glycerol 3-phosphate + H2O -> Glycerol + Phosphate  (cytosol)
   Genes: JX_bin_31_GM000772

12. Alcohol dehydrogenase (butanol), EC 1.1.1.-
   Butanol + Nicotinamide adenine dinucleotide <-> Butanal + H+ + Nicotinamide adenine dinucleotide - reduced  (cytosol)
   Genes: JX_bin_31_GM001125

13. N-acetylmannosamine 6-phosphate epimerase, EC 5.1.3.9
   N-Acetyl-D-mannosamine 6-phosphate <-> N-Acetyl-D-glucosamine 6-phosphate  (cytosol)

14. L-arabinose isomerase, EC 5.3.1.4, 5.3.1.5
   L-Arabinose <-> L-Ribulose  (cytosol)

15. L-ribulokinase (L-ribulose), EC 2.7.1.16
   ATP + L-Ribulose -> ADP + H+ + L-Ribulose 5-phosphate  (cytosol)
   Genes: JX_bin_31_GM000489 or JX_bin_31_GM001393

16. L-ribulose-phosphate 4-epimerase, EC 5.1.3.4
   L-Ribulose 5-phosphate <-> D-Xylulose 5-phosphate  (cytosol)
   Genes: JX_bin_31_GM000575

17. Arginine deiminase, EC 3.5.3.6
   L-Arginine + H2O -> L-Citrulline + Ammonium  (cytosol)
   Genes: JX_bin_31_GM000426

18. 6-phospho-beta-glucosidase
   6-Phospho-beta-D-glucosyl-(1,4)-D-glucose + H2O -> D-Glucose 6-phosphate + D-Glucose  (cytosol)

19. Phosphoglucomutase, EC 5.4.2.2, 5.4.2.5, 5.4.2.8
   D-Glucose 1-phosphate <-> D-Glucose 6-phosphate  (cytosol)
   Genes: JX_bin_31_GM001384

20. Acetyl-CoA:butyrate-CoA transferase, EC 2.8.3.8
   Acetyl-CoA + Butyrate (n-C4:0) -> Acetate + Butanoyl-CoA  (cytosol)
   Genes: JX_bin_31_GM000569

21. 3,5-cyclic-nucleotide phosphodiesterase
   Cyclic diguanosine monophosphate + H2O -> 5-Phosphoguanylyl(3->5)guanosine + H+  (cytosol)
   Genes: JX_bin_31_GM000688

22. Beta-fructofuranosidase, EC 3.2.1.26
   H2O + Sucrose 6-phosphate -> D-Fructose + D-Glucose 6-phosphate  (cytosol)

23. Galactitol-1-phosphate dehydrogenase, EC 1.1.1.251
   Galactitol 1-phosphate + Nicotinamide adenine dinucleotide <-> H+ + Nicotinamide adenine dinucleotide - reduced + D-Tagatose 6-phosphate  (cytosol)

24. Phosphofructokinase, EC 2.7.1.11, 2.7.1.144, 2.7.1.56
   ATP + D-Tagatose 6-phosphate -> ADP + H+ + D-Tagatose 1,6-biphosphate  (cytosol)
   Genes: JX_bin_31_GM000860

25. Lacaldehyde reductase (S-propane-1,2-diol forming), EC 1.1.1.77
   H+ + L-Lactaldehyde + Nicotinamide adenine dinucleotide - reduced <-> (S)-Propane-1,2-diol + Nicotinamide adenine dinucleotide  (cytosol)
   Genes: JX_bin_31_GM001034

26. Propanediol dehydratase, EC 4.2.1.28
   (S)-Propane-1,2-diol -> H2O + Propanal  (cytosol)
   Genes: (JX_bin_31_GM000880 and JX_bin_31_GM000881 and JX_bin_31_GM000882) or (JX_bin_31_GM000879 and JX_bin_31_GM000880 and JX_bin_31_GM000881 and JX_bin_31_GM000882)

27. Mannitol-1-phosphate 5-dehydrogenase, EC 1.1.1.17
   D-Mannitol 1-phosphate + Nicotinamide adenine dinucleotide <-> D-Fructose 6-phosphate + H+ + Nicotinamide adenine dinucleotide - reduced  (cytosol)

28. Mannose-6-phosphate isomerase, EC 5.3.1.8
   D-Mannose 6-phosphate <-> D-Fructose 6-phosphate  (cytosol)

29. Sorbitol-6-phosphate dehydrogenase, EC 1.1.1.140
   Nicotinamide adenine dinucleotide + D-Sorbitol 6-phosphate <-> D-Fructose 6-phosphate + H+ + Nicotinamide adenine dinucleotide - reduced  (cytosol)

30. 2-Oxobutanoate formate lyase, EC 2.3.1.54
   2-Oxobutanoate + Coenzyme A -> Formate + Propanoyl-CoA  (cytosol)
   Genes: JX_bin_31_GM000598 and JX_bin_31_GM000599

31. Propanoyl-CoA: succinate CoA-transferase, EC 2.8.3.1
   Propanoyl-CoA + Succinate -> Propionate (n-C3:0) + Succinyl-CoA  (cytosol)
   Genes: JX_bin_31_GM000146

32. Propionate kinase, EC 2.7.2.15
   ADP + Propanoyl phosphate <-> ATP + Propionate (n-C3:0)  (cytosol)
   Genes: JX_bin_31_GM001569

33. 3-oxoacid CoA-transferase (Succinyl-CoA: 3-methylbutanoate)
   3-Methylbutanoic acid + Succinyl-CoA <-> Isovaleryl-CoA + Succinate  (cytosol)
   Genes: JX_bin_31_GM000027

34. Phosphate acetyltransferase, EC 2.3.1.222, 2.3.1.8
   Phosphate + Propanoyl-CoA -> Coenzyme A + Propanoyl phosphate  (cytosol)
   Genes: JX_bin_31_GM000526 or JX_bin_31_GM000876

35. Phosphoglycolate phosphatase, EC 3.1.3.18
   2-Phosphoglycolate + H2O -> Glycolate + Phosphate  (cytosol)
   Genes: JX_bin_31_GM000009 or JX_bin_31_GM001057 or JX_bin_31_GM001239 or JX_bin_31_GM001503

36. Glycolate oxidase
   Glycolate + Menaquinone 8 -> Glyoxylate + Menaquinol 8  (cytosol)
   Genes: JX_bin_31_GM001030

37. Phosphopentomutase 2 (deoxyribose), EC 5.4.2.7
   2-Deoxy-D-ribose 1-phosphate <-> 2-Deoxy-D-ribose 5-phosphate  (cytosol)

38. Deoxyribose-phosphate aldolase, EC 4.1.2.4
   2-Deoxy-D-ribose 5-phosphate -> Acetaldehyde + Glyceraldehyde 3-phosphate  (cytosol)
   Genes: JX_bin_31_GM000010 or JX_bin_31_GM000059 or JX_bin_31_GM000488 or JX_bin_31_GM000672

39. Ribulose-5-Phosphate Phosphatase
   H2O + D-Ribulose 5-phosphate -> Phosphate + D-Ribulose  (cytosol)

40. Tartronate semialdehyde reductase, EC 1.1.1.60
   2-Hydroxy-3-oxopropanoate + H+ + Nicotinamide adenine dinucleotide - reduced <-> (R)-Glycerate + Nicotinamide adenine dinucleotide  (cytosol)
   Genes: JX_bin_31_GM000187

41. UDPglucose 4-epimerase, EC 5.1.3.2
   UDPglucose <-> UDPgalactose  (cytosol)
   Genes: JX_bin_31_GM000708

42. UDPglucose--hexose-1-phosphate uridylyltransferase, EC 2.7.7.12
   Alpha-D-Galactose 1-phosphate + UDPglucose <-> D-Glucose 1-phosphate + UDPgalactose  (cytosol)

43. Maltodextrin phosphorylase (maltopentaose), EC 2.4.1.1
   Maltopentaose + Phosphate <-> D-Glucose 1-phosphate + Maltotetraose  (cytosol)

44. Maltodextrin phosphorylase (maltohexaose), EC 2.4.1.1
   Maltohexaose + Phosphate <-> D-Glucose 1-phosphate + Maltopentaose  (cytosol)

45. Maltodextrin phosphorylase (maltoheptaose), EC 2.4.1.1
   Maltoheptaose + Phosphate <-> D-Glucose 1-phosphate + Maltohexaose  (cytosol)

46. Amylomaltase (maltohexaose), EC 2.4.1.25
   Maltose + Maltohexaose -> D-Glucose + Maltoheptaose  (cytosol)
   Genes: JX_bin_31_GM001502

47. Amylomaltase (maltopentaose), EC 2.4.1.25
   Maltose + Maltopentaose -> D-Glucose + Maltohexaose  (cytosol)
   Genes: JX_bin_31_GM001502

48. Amylomaltase (maltotetraose), EC 2.4.1.25
   Maltose + Maltotetraose -> D-Glucose + Maltopentaose  (cytosol)
   Genes: JX_bin_31_GM001502

49. Maltodextrin glucosidase (maltotetraose)
   H2O + Maltotetraose -> D-Glucose + Maltotriose  (cytosol)

50. Amylomaltase (maltotriose), EC 2.4.1.25
   Maltose + Maltotriose -> D-Glucose + Maltotetraose  (cytosol)
   Genes: JX_bin_31_GM001502

51. Xylose isomerase, EC 5.3.1.5
   D-Xylose <-> D-Xylulose  (cytosol)
   Genes: JX_bin_31_GM000685

52. Xylulokinase, EC 2.7.1.17
   ATP + D-Xylulose -> ADP + H+ + D-Xylulose 5-phosphate  (cytosol)
   Genes: JX_bin_31_GM000489 or JX_bin_31_GM000670

53. Phenylacetate-CoA ligase, EC 6.2.1.30
   ATP + Coenzyme A + Phenylacetic acid -> AMP + Phenylacetyl-CoA + Diphosphate  (cytosol)
   Genes: JX_bin_31_GM000434 or JX_bin_31_GM001224

54. Phenylacetyl-CoA thioesterase
   H2O + Phenylacetyl-CoA -> Coenzyme A + H+ + Phenylacetic acid  (cytosol)

Genes: JX_bin_31_GM000569, JX_bin_31_GM001556, JX_bin_31_GM001420, JX_bin_31_GM001125, JX_bin_31_GM001021, JX_bin_31_GM001502, JX_bin_31_GM000426, JX_bin_31_GM000688, JX_bin_31_GM001294, JX_bin_31_GM000064, JX_bin_31_GM000520, JX_bin_31_GM001295, JX_bin_31_GM000010, JX_bin_31_GM000059, JX_bin_31_GM000488, JX_bin_31_GM000672, JX_bin_31_GM000772, JX_bin_31_GM001081, JX_bin_31_GM001030, JX_bin_31_GM000494, JX_bin_31_GM001127, JX_bin_31_GM001128, JX_bin_31_GM001293, JX_bin_31_GM001034, JX_bin_31_GM000598, JX_bin_31_GM000599, JX_bin_31_GM000027, JX_bin_31_GM000434, JX_bin_31_GM001224, JX_bin_31_GM000860, JX_bin_31_GM000009, JX_bin_31_GM001057, JX_bin_31_GM001239, JX_bin_31_GM001503, JX_bin_31_GM001384, JX_bin_31_GM001569, JX_bin_31_GM000146, JX_bin_31_GM000880, JX_bin_31_GM000881, JX_bin_31_GM000882, JX_bin_31_GM000879, JX_bin_31_GM000526, JX_bin_31_GM000876, JX_bin_31_GM000661, JX_bin_31_GM000489, JX_bin_31_GM001393, JX_bin_31_GM000575, JX_bin_31_GM000261, JX_bin_31_GM001008, JX_bin_31_GM000187, JX_bin_31_GM000708, JX_bin_31_GM000685, JX_bin_31_GM000670